Chloroalkane and chloroalkene degradation in an organism or community that the file does not name
Subsystem of Thioalkalivibrio_SEED_model (Leosair/MetNet), a genome-scale metabolic model of an organism or community that the file does not name. It holds 3 reactions and 7 genes.
The model file names no subsystems; reactions are grouped by the subsystem or pathway that their identifiers have in BiGG, VMH, KEGG or MetaCyc, so a group may be only a fragment of its pathway.

1. trans-3-Chloro-2-propene-1-ol:NAD+ oxidoreductase (rxn14054_c0), EC 1.1.1.1
   NAD + trans-3-Chloro-2-propene-1-ol ⇌ NADH + H+ + 3-Chloroallyl aldehyde  (cytosol_0)
   Genes: fig.6666666.1085916.peg.1769 or fig.6666666.1085916.peg.854 or fig.6666666.1085916.peg.2626

2. cis-3-Chloro-2-propene-1-ol:NAD+ oxidoreductase (rxn14089_c0), EC 1.1.1.1
   NAD + cis-3-Chloro-2-propene-1-ol ⇌ NADH + H+ + cis-3-Chloroallyl aldehyde  (cytosol_0)
   Genes: fig.6666666.1085916.peg.854 or fig.6666666.1085916.peg.2626 or fig.6666666.1085916.peg.1769

3. dichloromethane chloride lyase adding H2O chloride hydrolysing formaldehyde forming (rxn00428_c0), EC 4.5.1.3
   H2O + Dichloromethane ⇌ Formaldehyde + 2 H+ + 2 Cl-  (cytosol_0)
   Genes: fig.6666666.1085916.peg.1358 or fig.6666666.1085916.peg.959 or fig.6666666.1085916.peg.3520 or fig.6666666.1085916.peg.1282